One subsystem of Lactobacillus crispatus JV-V01 (Tjmoutinho/Lactobacillus), a genome-scale metabolic model of Lactobacillus crispatus: 7 reactions and 4 genes.
The model file names no subsystems; reactions are grouped by the subsystem or pathway that their identifiers have in BiGG, VMH, KEGG or MetaCyc, so a group may be only a fragment of its pathway.

- H2O + N-acetyl-LL-2,6-diaminopimelate ⇌ Acetate + LL-2,6-Diaminopimelate in the cytosol. N6-Acetyl-LL-2,6-diaminoheptanedioate amidohydrolase (EC 3.5.1.47), encoded by 491076_._4_._peg_._668.
- LL-2,6-Diaminopimelate ⇌ meso-2,6-Diaminopimelate in the cytosol. LL-2,6-Diaminoheptanedioate 2-epimerase (EC 5.1.1.7), encoded by 491076_._4_._peg_._664.
- H+ + meso-2,6-Diaminopimelate → CO2 + L-Lysine in the cytosol. meso-2,6-diaminoheptanedioate carboxy-lyase (L-lysine-forming) (EC 4.1.1.20), encoded by 491076_._4_._peg_._666.
- ATP + meso-2,6-Diaminopimelate + UDP-N-acetylmuramoyl-L-alanyl-D-glutamate → ADP + Phosphate + H+ + UDP-N-acetylmuramoyl-L-alanyl-D-gamma-glutamyl-meso-2-6-diaminopimelate in the cytosol. UDP-N-acetylmuramoyl-L-alanyl-D-glutamate:(L)-meso-2,6-diaminoheptanedioate gamma-ligase (ADP-forming) (EC 6.3.2.13), no gene assigned.
- ATP + Ala-Ala + UDP-N-acetylmuramoyl-L-alanyl-D-gamma-glutamyl-meso-2-6-diaminopimelate → ADP + Phosphate + H+ + UDP-N-acetylmuramoyl-L-alanyl-D-glutamyl-6-carboxy-L-lysyl-D-alanyl- D-alanine in the cytosol. UDP-N-acetylmuramoyl-L-alanyl-D-glutamyl-meso-2,6-diaminoheptanedioate:D-alanyl-D-alanine ligase(ADP-forming) (EC 6.3.2.10, 6.3.2.15), no gene assigned.
- L-2-Amino-6-oxopimelate → H2O + H+ + tetrahydrodipicolinate in the cytosol. rxn03012 (EC 3.5.99.-), no gene assigned.
- H2O + Acetyl-CoA + tetrahydrodipicolinate ⇌ CoA + L-2-Acetamido-6-oxopimelate in the cytosol. Acetyl-CoA:L-2,3,4,5-tetrahydrodipicolinate N2-acetyltransferase (EC 2.3.1.89), encoded by 491076_._4_._peg_._667.

Genes: 491076_._4_._peg_._667, 491076_._4_._peg_._664, 491076_._4_._peg_._668, 491076_._4_._peg_._666

Subsystem: Lysine biosynthesis